Alanine, aspartate and glutamate metabolism in Neisseria meningitidis serogroup B (strain M01-240149)
Subsystem of Path2Models BMID000000142824, a genome-scale metabolic model of Neisseria meningitidis serogroup B (strain M01-240149). It holds 28 reactions and 20 genes.
The model assigns no subsystems; reactions are grouped by the KEGG pathway of their KEGG reaction, so a group may be only a fragment of its pathway. Arrows are two-way because the pipeline did not curate directions.

- H2O + L-glutamine zwitterion + 5-phosphoribosyl diphosphate ⇌ diphosphate(3-) + 5-phosphonato-D-ribosylaminium(1-) + L-glutamate in the intracellular. 5-phosphoribosylamine:diphosphate phospho-alpha-D-ribosyltransferase (glutamate-amidating) (EC 2.4.2.14), encoded by NMBM01240149_1402.
- H2O + 2 ATP + L-glutamine zwitterion + bicarbonate ⇌ 2 H(+) + carbamoyl phosphate(2-) + 2 ADP + L-glutamate + phosphate in the intracellular. hydrogen-carbonate:L-glutamine amido-ligase (ADP-forming, carbamate-phosphorylating) (EC 6.3.5.5), encoded by NMBM01240149_0332 or NMBM01240149_0337 or NMBM01240149_0368.
- H(+) + N-carbamoyl-L-aspartate(2-) + phosphate ⇌ carbamoyl phosphate(2-) + L-aspartate(1-) in the intracellular. carbamoyl-phosphate:L-aspartate carbamoyltransferase (EC 2.1.3.2), encoded by NMBM01240149_1982 or NMBM01240149_1983.
- H(+) + IMP(2-) + L-aspartate(1-) + GTP ⇌ 2 H(+) + GDP(2-) + N(6)-(1,2-dicarboxylatoethyl)-AMP(4-) + phosphate in the intracellular. IMP:L-aspartate ligase (GDP-forming) (EC 6.3.4.4), encoded by NMBM01240149_1277.
- AMP + fumarate(2-) ⇌ N(6)-(1,2-dicarboxylatoethyl)-AMP(4-) in the intracellular. N6-(1,2-dicarboxyethyl)AMP AMP-lyase (fumarate-forming) (EC 4.3.2.2), encoded by NMBM01240149_1802.
- NH4(+) + L-aspartate(1-) ⇌ L-asparagine zwitterion + H2O in the intracellular. L-Asparagine amidohydrolase (EC 3.5.1.1, 3.5.1.38, 3.5.5.4), encoded by NMBM01240149_0495.
- H(+) + diphosphate(3-) + AMP + L-asparagine zwitterion ⇌ NH4(+) + ATP + L-aspartate(1-) in the intracellular. L-aspartate:ammonia ligase (AMP-forming) (EC 6.3.1.1, 6.3.5.4), encoded by NMBM01240149_0495.
- H2O + dioxygen + L-aspartate(1-) ⇌ NH4(+) + hydrogen peroxide + oxaloacetate in the intracellular. L-Aspartic acid:oxygen oxidoreductase (deaminating) (EC 1.4.3.15, 1.4.3.16, 1.4.3.2), encoded by NMBM01240149_1695.
- NH4(+) + fumarate(2-) ⇌ L-aspartate(1-) in the intracellular. L-Aspartate ammonia-lyase (EC 3.5.1.38, 4.3.1.1), encoded by NMBM01240149_0895.
- H(+) + diphosphate(3-) + AMP + (N(omega)-L-arginino)succinate(1-) ⇌ L-citrulline zwitterion + ATP + L-aspartate(1-) in the intracellular. L-Citrulline:L-aspartate ligase (AMP-forming) (EC 6.3.4.5), encoded by NMBM01240149_2031.
- H2O + ATP + L-glutamine zwitterion + L-aspartate(1-) ⇌ H(+) + diphosphate(3-) + AMP + L-asparagine zwitterion + L-glutamate in the intracellular. L-aspartate:L-glutamine amido-ligase (AMP-forming) (EC 6.3.5.4), encoded by NMBM01240149_0495.
- pyruvate + L-glutamate ⇌ 2-oxoglutarate + L-alanine zwitterion in the intracellular. L-Alanine:2-oxoglutarate aminotransferase (EC 2.6.1.2), encoded by NMBM01240149_0693.
- H2O + NAD(+) + L-glutamate ⇌ H(+) + NADH(2-) + NH4(+) + 2-oxoglutarate in the intracellular. L-glutamate:NAD+ oxidoreductase (deaminating) (EC 1.4.1.2, 1.4.1.3, 1.4.1.4), encoded by NMBM01240149_0690 or NMBM01240149_0477.
- H2O + NADP(+) + L-glutamate ⇌ H(+) + NH4(+) + 2-oxoglutarate + NADPH in the intracellular. L-Glutamate:NADP+ oxidoreductase (deaminating) (EC 1.4.1.13, 1.4.1.2, 1.4.1.3, 1.4.1.4), encoded by NMBM01240149_0477 or NMBM01240149_0690.
- H(+) + NADH(2-) + 2-oxoglutarate + L-glutamine zwitterion ⇌ NAD(+) + 2 L-glutamate in the intracellular. L-glutamate:NAD+ oxidoreductase (transaminating) (EC 1.4.1.14), encoded by NMBM01240149_0477 or NMBM01240149_0690.
- H(+) + L-glutamine zwitterion + ADP + phosphate ⇌ NH4(+) + ATP + L-glutamate in the intracellular. L-Glutamate:ammonia ligase (ADP-forming) (EC 6.3.1.2), encoded by NMBM01240149_1725.
- 2 H2O + (S)-1-pyrroline-5-carboxylate + NAD(+) ⇌ H(+) + NADH(2-) + L-glutamate in the intracellular. (S)-1-pyrroline-5-carboxylate:NAD+ oxidoreductase (EC 1.5.1.-, 1.5.1.12), encoded by NMBM01240149_1688.
- 2 H2O + (S)-1-pyrroline-5-carboxylate + NADP(+) ⇌ H(+) + NADPH + L-glutamate in the intracellular. (S)-1-pyrroline-5-carboxylate:NADP+ oxidoreductase (EC 1.5.1.12), encoded by NMBM01240149_1688.
- L-glutamine zwitterion + beta-D-fructofuranose 6-phosphate(2-) ⇌ 2-ammonio-2-deoxy-D-glucopyranose 6-phosphate(1-) + L-glutamate in the intracellular. L-glutamine:D-fructose-6-phosphate isomerase (deaminating) (EC 2.6.1.16), encoded by NMBM01240149_0029.
- H2O + L-glutamine zwitterion ⇌ NH4(+) + L-glutamate in the intracellular. L-Glutamine amidohydrolase (EC 1.4.1.13, 1.4.7.1, 3.5.1.2, 3.5.1.38, 4.3.3.6, 6.3.5.4, 6.3.5.5), encoded by NMBM01240149_1725.
- H(+) + 2-oxoglutarate + L-glutamine zwitterion + NADPH ⇌ NADP(+) + 2 L-glutamate in the intracellular. L-Glutamate:NADP+ oxidoreductase (transaminating) (EC 1.4.1.13), encoded by NMBM01240149_0477 or NMBM01240149_0690.
- oxaloacetate + L-glutamate ⇌ 2-oxoglutarate + L-aspartate(1-) in the intracellular. L-Aspartate:2-oxoglutarate aminotransferase (EC 2.6.1.1), encoded by NMBM01240149_0693.
- pyruvate + L-aspartate(1-) ⇌ L-alanine zwitterion + oxaloacetate in the intracellular. L-alanine:oxaloacetate aminotransferase (EC 2.6.1.12), encoded by NMBM01240149_0693.
- pyruvate + glycine ⇌ L-alanine zwitterion + glyoxylate in the intracellular. L-Alanine:glyoxylate aminotransferase (EC 2.6.1.44), encoded by NMBM01240149_0693.
- H2O + L-alanine zwitterion + NAD(+) ⇌ H(+) + NADH(2-) + NH4(+) + pyruvate in the intracellular. L-Alanine:NAD+ oxidoreductase (deaminating) (EC 1.4.1.1), encoded by NMBM01240149_0693.
- 2 H(+) + NADH(2-) + succinate(2-) ⇌ 4-oxobutanoate + H2O + NAD(+) in the intracellular. Succinate-semialdehyde:NAD+ oxidoreductase (EC 1.2.1.16, 1.2.1.24), encoded by NMBM01240149_0682.
- 2 H(+) + succinate(2-) + NADPH ⇌ 4-oxobutanoate + H2O + NADP(+) in the intracellular. Succinate-semialdehyde:NADP+ oxidoreductase (EC 1.2.1.16, 1.2.1.79), encoded by NMBM01240149_0682.
- L-argininium(1+) + fumarate(2-) ⇌ (N(omega)-L-arginino)succinate(1-) in the intracellular. 2-(Nomega-L-arginino)succinate arginine-lyase (fumarate-forming) (EC 4.3.2.1), encoded by NMBM01240149_1460.